AGORA2 Staphylococcus aureus subsp aureus MRSA252: Aminosugar metabolism
Organism: Staphylococcus aureus subsp aureus MRSA252
13 reactions and 16 genes.

1. N-Acetylneuraminate lyase, EC 4.1.3.3
   N-acetylneuraminate -> N-acetyl-D-mannosamine + Pyruvate  (cytosol)
   Genes: SAR_RS01560

2. N-Acetyl-D-Mannosamine Kinase, EC 2.7.1.60
   N-acetyl-D-mannosamine + ATP -> N-acetyl-D-mannosamine 6-phosphate(2-) + ADP + H+  (cytosol)
   Genes: SAR_RS01565

3. N-acetylmannosamine 6-phosphate epimerase, EC 5.1.3.9
   N-acetyl-D-mannosamine 6-phosphate(2-) <-> N-acetyl-D-glucosamine 6-phosphate(2-)  (cytosol)
   Genes: SAR_RS01575

4. N-Acetylglucosamine-6-Phosphate Deacetylase, EC 3.5.1.25
   N-acetyl-D-glucosamine 6-phosphate(2-) + H2O -> Acetate + D-Glucosamine 6-phosphate  (cytosol)
   Genes: SAR_RS03830

5. Glucosamine-6-Phosphate Deaminase, EC 3.5.99.6
   D-Glucosamine 6-phosphate + H2O -> D-Fructose 6-phosphate + Ammonium  (cytosol)
   Genes: SAR_RS02965

6. Glutamine-Fructose-6-Phosphate Transaminase, EC 2.6.1.16
   D-Fructose 6-phosphate + L-glutamine -> D-Glucosamine 6-phosphate + L-glutamate  (cytosol)
   Genes: 282458.4.2253.peg

7. UDP-N-acetyl-D-glucosamine 2-epimerase (Hydrolysis), EC 3.2.1.183, 5.1.3.14, 5.1.3.7
   H2O + UDP-N-acetyl-alpha-D-glucosamine(2-) <-> N-acetyl-D-mannosamine + H+ + UDP  (cytosol)
   Genes: SAR_RS00815 or SAR_RS11465 or SAR_RS00770

8. UDP-N-Acetylglucosamine Diphosphorylase, EC 2.7.7.23
   N-Acetyl-D-glucosamine 1-phosphate + H+ + UTP -> Diphosphate + UDP-N-acetyl-alpha-D-glucosamine(2-)  (cytosol)
   Genes: 282458.4.507_5_4.peg

9. UDP-N-acetylglucosamine 2-epimerase, EC 5.1.3.14
   UDP-N-acetyl-alpha-D-glucosamine(2-) <-> UDP-N-acetyl-D-mannosamine  (cytosol)
   Genes: SAR_RS00815 or SAR_RS11465 or SAR_RS00770

10. beta-1,4-N-acetylmannosaminyltransferase, EC 2.4.1.187
   UDP-N-acetyl-D-mannosamine + Undecaprenyl diphospho N-acetyl-glucosamine <-> N-Acetyl-beta-D-mannosaminyl-1,4-N-acetyl-D- glucosaminyldiphosphoundecaprenol + H+ + UDP  (cytosol)
   Genes: SAR_RS03315

11. UDP-N-acetyl-D-mannosamine oxidoreductase, EC 1.1.1.336
   H2O + 2 NAD+ + UDP-N-acetyl-D-mannosamine -> 3 H+ + 2 NADH + UDP-N-acetyl-D-mannosaminouronate  (cytosol)
   Genes: SAR_RS00810

12. UDP-N-Acetylglucosamine 4-Epimerase, EC 5.1.3.7
   UDP-N-acetyl-alpha-D-glucosamine(2-) <-> UDP-N-acetyl-D-galactosamine(2-)  (cytosol)
   Genes: SAR_RS00805 or SAR_RS00630

13. UDP-N-acetylglucosamine 1-carboxyvinyltransferase (EC 2.5.1.7)
   Phosphoenolpyruvate + UDP-N-acetyl-alpha-D-glucosamine(2-) <-> phosphate + UDP-N-acetyl-3-O-(1-carboxyvinyl)-D-glucosamine  (cytosol)
   Genes: SAR_RS11405 or SAR_RS11535